Cell wall biosynthesis in Enterococcus faecalis Pan7
Subsystem of AGORA2 Enterococcus faecalis Pan7, a genome-scale metabolic model of Enterococcus faecalis Pan7, version 2.01. It holds 64 reactions and 27 genes.

1. CDP-glycerol polyglycerophosphate glycerophosphotransferase (CDPGLYCGPT)
   N-Acetyl-beta-D-mannosaminyl-1,4-N-acetyl-D- glucosaminyldiphosphoundecaprenol + 45 CDPglycerol <=> 45 CMP + 45 H+ + Prenol-45n teichoic acid  (cytosol)
   Genes: unknown gene and UMQ_RS13260

2. D-alanine-polyphosphoribitol ligase (ALAPGPL)
   45 D-alanine + 45 ATP + Prenol-45n teichoic acid => 45 AMP + 45 H2O + 45 Diphosphate + Prenol-45n teichoic acid-alanine substituted  (cytosol)
   Genes: UMQ_RS15570 and UMQ_RS15575 and UMQ_RS15580 and UMQ_RS15565

3. Teichoic acid D-alanine substituted export (TECAAE)
   Peptidoglycan polymer (n-1 subunits) + Prenol-45n teichoic acid-alanine substituted <=> glycerol teichoic acid (n=45), linked, D-ala substituted + Undecaprenyl phosphate  (cytosol)
   Genes: UMQ_RS13335 and UMQ_RS13330

4. UDP-N-acetylglucosamine:undecaprenylphosphate N-acetylglucosamine -1-phosphate transferase (ACGAMT), EC 2.7.8.33
   UDP-N-acetyl-alpha-D-glucosamine(2-) + Undecaprenyl phosphate => UMP + Undecaprenyl diphospho N-acetyl-glucosamine  (cytosol)
   Genes: UMQ_RS13390

5. Minor teichoic acid synthesis (n=30) (TECA4S)
   H2O + 30 UDP-N-acetyl-D-galactosamine(2-) + 30 UDPglucose <=> minor teichoic acid (acetylgalactosamine glucose phosphate, n=30) + 30 UDP + 30 UMP  (cytosol)

6. phospho-N-acetylmuramoyl-pentapeptide-transferase (gamma-glutamate) (PAPPT2), EC 2.7.8.13
   UDP-N-acetylmuramoyl-L-alanyl-gamma-D-glutamyl-L-lysyl-D-alanyl-D-alanine + Undecaprenyl phosphate => Undecaprenyl-diphospho-N-acetylmuramoyl-L-alanyl-gamma-D-glutamyl-L-lysyl-D-alanyl-D-alanine + UMP  (cytosol)
   Genes: UMQ_RS08405

7. UDP-N-acetylglucosamine-N-acetylmuramyl-(pentapeptide)pyrophosphoryl-undecaprenol N-acetylglucosamine transferase (UAGPT2), EC 2.4.1.227
   Undecaprenyl-diphospho-N-acetylmuramoyl-L-alanyl-gamma-D-glutamyl-L-lysyl-D-alanyl-D-alanine + UDP-N-acetyl-alpha-D-glucosamine(2-) => H+ + Undecaprenyl-diphospho-N-acetylmuramoyl-(N-acetylglucosamine)-L-alanyl-gamma-D-glutamyl-L-lysyl-D-alanyl-D-alanine + UDP  (cytosol)
   Genes: UMQ_RS08415

8. glutamine synthetase (uaaGgla) (GLNSP2), EC 6.3.1.2
   ATP + Ammonium + Undecaprenyl-diphospho-N-acetylmuramoyl-(N-acetylglucosamine)-L-alanyl-gamma-D-glutamyl-L-lysyl-D-alanyl-D-alanine => ADP + H+ + phosphate + Undecaprenyl-diphospho-N-acetylmuramoyl-(N-acetylglucosamine)-L-alanyl-D-isoglutaminyl-L-lysyl-D-alanyl-D-alanine  (cytosol)
   Genes: UMQ_RS13215

9. phospho-N-acetylmuramoyl-pentapeptide-transferase (meso-2,6-diaminopimelate) (PAPPT3), EC 2.7.8.13
   Undecaprenyl phosphate + UDP-N-acetylmuramoyl-L-alanyl-D-glutamyl-meso-2,6-diaminopimeloyl-D-alanyl-D-alanine => Undecaprenyl-diphospho-N-acetylmuramoyl-L-alanyl-D-glutamyl-meso-2,6-diaminopimeloyl-D-alanyl-D-alanine + UMP  (cytosol)
   Genes: UMQ_RS08405

10. UDP-N-acetylglucosamine-N-acetylmuramyl-(pentapeptide)pyrophosphoryl-undecaprenol N-acetylglucosamine transferase (UAGPT3), EC 2.4.1.227
   UDP-N-acetyl-alpha-D-glucosamine(2-) + Undecaprenyl-diphospho-N-acetylmuramoyl-L-alanyl-D-glutamyl-meso-2,6-diaminopimeloyl-D-alanyl-D-alanine => H+ + Undecaprenyl-diphospho-N-acetylmuramoyl-(N-acetylglucosamine)-L-ala-D-glu-meso-2,6-diaminopimeloyl-D-ala-D-ala + UDP  (cytosol)
   Genes: UMQ_RS08415

11. glutamine synthetase (uaagmda) (GLNSP3), EC 6.3.1.2
   ATP + Ammonium + Undecaprenyl-diphospho-N-acetylmuramoyl-(N-acetylglucosamine)-L-ala-D-glu-meso-2,6-diaminopimeloyl-D-ala-D-ala => ADP + H+ + phosphate + Undecaprenyl-diphospho-N-acetylmuramoyl-(N-acetylglucosamine)-L-alanyl-D-glutaminyl-meso-2,6-diaminopimeloyl-D-alanyl-D-alanine  (cytosol)
   Genes: UMQ_RS13215

12. Peptidoglycan subunit synthesis (PEPGLY)
   Peptidoglycan polymer (n-1 subunits) + H+ + Undecaprenyl-diphospho-N-acetylmuramoyl-(N-acetylglucosamine)-L-ala-D-glu-meso-2,6-diaminopimeloyl-D-ala-D-ala => Peptidoglycan polymer (n subunits) + CO2 + Undecaprenyl diphosphate  (cytosol)
   Genes: UMQ_RS06905 or UMQ_RS11855 or UMQ_RS09260

13. undecaprenyl-diphosphatase (UDCPDP), EC 3.6.1.27
   H2O + Undecaprenyl diphosphate => H+ + phosphate + Undecaprenyl phosphate  (cytosol)
   Genes: UMQ_RS14345

14. Teichoic acid glucose substituted export (TECAGE)
   Peptidoglycan polymer (n-1 subunits) + Prenol-45n teichoic acid-glucose substituted <=> glycerol teichoic acid (n=45), linked, glucose substituted + Undecaprenyl phosphate  (cytosol)
   Genes: UMQ_RS13330 and UMQ_RS13335

15. Teichoic acid unsubstituted export (TECAUE)
   Peptidoglycan polymer (n-1 subunits) + Prenol-45n teichoic acid <=> glycerol teichoic acid (n=45), linked, unsubstituted + Undecaprenyl phosphate  (cytosol)
   Genes: UMQ_RS13330 and UMQ_RS13335

16. Polyglycerol-phosphate alpha-glucosyltransferase (PGPGT)
   Prenol-45n teichoic acid + 45 UDPglucose <=> 45 H+ + Prenol-45n teichoic acid-glucose substituted + 45 UDP  (cytosol)

17. Ethanolamine ammonia-lyase (ETHAAL), EC 4.3.1.7
   Ethanolamine => Acetaldehyde + Ammonium  (cytosol)
   Genes: UMQ_RS11330 or UMQ_RS11325

18. glucosamine-1-phosphate N-acetyltransferase (G1PACT), EC 2.3.1.157
   Acetyl-CoA + D-Glucosamine 1-phosphate => N-Acetyl-D-glucosamine 1-phosphate + CoA + H+  (cytosol)
   Genes: 1158666.3.127_5_4.peg

19. glutamine synthetase (uaaAgld) (GLNSP1), EC 6.3.1.2
   ATP + Ammonium + Undecaprenyl-diphospho-N-acetylmuramoyl-(N-acetylglucosamine)-L-alanyl-D-glutamyl-L-lysyl-D-alanyl-D-alanine => ADP + H+ + phosphate + Undecaprenyl-diphospho-N-acetylmuramoyl-(N-acetylglucosamine)-L-alanyl-D-glutaminyl-L-lysyl-D-alanyl-D-alanine  (cytosol)
   Genes: UMQ_RS13215

20. Hexadecanoyl(palmitoyl)-glycerol-3-phosphate O-acyltransferase (HDG3PACT)
   Glycerol 3-phosphate + fa6coa,Iso-C16:0 CoA Isohexadecanoyl-CoA <=> 1-hexadecanoyl-sn-glycerol 3-phosphate + CoA  (cytosol)
   Genes: unknown gene and UMQ_RS17205

21. isoheptadecanoyl-UDP-glucosyltransferase (monoglucosyl) (IHDUDPMG)
   1,2-Diisoheptadecanoyl-sn-glycerol + UDPglucose <=> H+ + Monoglucosyl-1,2 diisoheptadecanoylglycerol + UDP  (cytosol)

22. isoheptadecanoyl-UDP-glucosyltransferase (diglucosyl) (IHDUDPG)
   Monoglucosyl-1,2 diisoheptadecanoylglycerol + UDPglucose <=> Diglucosyl-1,2 diisoheptadecanoylglycerol + H+ + UDP  (cytosol)

23. isoheptadecanoyl-lipoteichoic acid synthesis (n=24), linked, unsubstituted (TECA1SI17), EC 2.7.8.12
   24 CDPglycerol + Diglucosyl-1,2 diisoheptadecanoylglycerol <=> 24 CMP + 24 H+ + Isoheptadecanoyllipoteichoic acid (n=24), linked, unsubstituted  (cytosol)
   Genes: UMQ_RS13260

24. Isoheptadecanoyl-lipoteichoic acid synthesis n=24 linked glucose substituted (TECA2SI17)
   Isoheptadecanoyllipoteichoic acid (n=24), linked, unsubstituted + 24 UDPglucose <=> 24 H+ + Isoheptadecanoyllipoteichoic acid (n=24), linked, glucose substituted + 24 UDP  (cytosol)

25. Isoheptadecanoyl-lipoteichoic acid synthesis n=24 unlinked D-alanine substituted (TECA3SI17)
   24 D-alanine + 24 ATP + Isoheptadecanoyllipoteichoic acid (n=24), linked, unsubstituted => 24 AMP + 24 H2O + Isoheptadecanoyllipoteichoic acid (n=24), linked, D-alanine substituted + 24 Diphosphate  (cytosol)
   Genes: UMQ_RS15565

26. isoheptadecanoyl-lipoteichoic acid synthesis (n=24), linked, N-acetylglucosamine substituted (TECA5SI17), EC 2.7.8.-
   Isoheptadecanoyllipoteichoic acid (n=24), linked, unsubstituted + 24 UDP-N-acetyl-alpha-D-glucosamine(2-) <=> 24 H+ + Isoheptadecanoyllipoteichoic acid (n=24), linked, N-acetyl-D-glucosamine + 24 UDP  (cytosol)
   Genes: UMQ_RS13390

27. phosphoglucosamine mutase (PGAMT), EC 5.4.2.10
   D-Glucosamine 1-phosphate <=> D-Glucosamine 6-phosphate  (cytosol)
   Genes: 1158666.3.1930_3.peg or 1158666.3.2148_3.peg or 1158666.3.693_3.peg

28. Stearoyl-glycerol-3-phosphate O-acyltransferase (SGAT)
   Glycerol 3-phosphate + Stearoyl-CoA (n-C18:0CoA) => 1-octadecanoyl-sn-glycerol 3-phosphate + CoA  (cytosol)
   Genes: unknown gene and UMQ_RS17205

29. Stearoyl-UDP-glucosyltransferase monoglucosyl (SUDPMGT)
   1,2-Diacyl-sn-glycerol (dioctadecanoyl, n-C18:0) + UDPglucose => H+ + Monoglucosyl-1,2 distearoylglycerol + UDP  (cytosol)

30. Stearoyl-UDP-glucosyltransferase diglucosyl (SUDPDGT)
   Monoglucosyl-1,2 distearoylglycerol + UDPglucose => Diglucosyl-1,2 distearoylglycerol + H+ + UDP  (cytosol)

31. stearoyl-lipoteichoic acid synthesis (n=24), linked, unsubstituted (TECA1S180), EC 2.7.8.12
   24 CDPglycerol + Diglucosyl-1,2 distearoylglycerol <=> 24 CMP + 24 H+ + Stearoyllipoteichoic acid (n=24), linked, unsubstituted  (cytosol)
   Genes: UMQ_RS13260

32. Stearoyl-lipoteichoic acsd synthesis n=24 linked glucose substituted (TECA2S180)
   Stearoyllipoteichoic acid (n=24), linked, unsubstituted + 24 UDPglucose <=> 24 H+ + Stearoyllipoteichoic acid (n=24), linked, glucose substituted + 24 UDP  (cytosol)

33. Stearoyl-lipoteichoic acid synthesis n=24 unlinked D-alanine substituted (TECA3S180)
   24 D-alanine + 24 ATP + Stearoyllipoteichoic acid (n=24), linked, unsubstituted => 24 AMP + 24 H2O + 24 Diphosphate + Stearoyllipoteichoic acid (n=24), linked, D-alanine substituted  (cytosol)
   Genes: UMQ_RS15565

34. stearoyl-lipoteichoic acid synthesis (n=24), linked, N-acetylglucosamine substituted (TECA5S180), EC 2.7.8.-
   Stearoyllipoteichoic acid (n=24), linked, unsubstituted + 24 UDP-N-acetyl-alpha-D-glucosamine(2-) <=> 24 H+ + Stearoyllipoteichoic acid (n=24), linked, N-acetyl-D-glucosamine + 24 UDP  (cytosol)
   Genes: UMQ_RS13390

35. Tetradecanoyl-CoA(myristoyl)-glycerol-3-phosphate O-acyltransferase (TDG3PACT)
   Glycerol 3-phosphate + Tetradecanoyl-CoA (n-C14:0CoA) <=> 1-tetradecanoyl-sn-glycerol 3-phosphate + CoA  (cytosol)
   Genes: UMQ_RS17205 and unknown gene

36. DTDP-4-Dehydrorhamnose 3, 5-Epimerase (TDPDRE), EC 5.1.3.13
   dTDP-4-dehydro-6-deoxy-alpha-D-glucose(2-) => dTDP-4-dehydro-6-deoxy-L-mannose(2-)  (cytosol)
   Genes: UMQ_RS13365

37. myristoyl-lipoteichoic acid synthesis (n=24), linked, unsubstituted (TECA1S140), EC 2.7.8.12
   24 CDPglycerol + Diglucosyl-1,2 dimyristoylglycerol <=> 24 CMP + 24 H+ + Myristoyllipoteichoic acid (n=24), linked, unsubstituted  (cytosol)
   Genes: UMQ_RS13260

38. Myristoyl-lipoteichoic acid synthesis n=24 unlinked D-alanine substituted (TECA3S140)
   24 D-alanine + 24 ATP + Myristoyllipoteichoic acid (n=24), linked, unsubstituted => 24 AMP + 24 H2O + Myristoyllipoteichoic acid (n=24), linked, D-alanine substituted + 24 Diphosphate  (cytosol)
   Genes: UMQ_RS15565

39. myristoyl-lipoteichoic acid synthesis (n=24), linked, N-acetylglucosamine substituted (TECA5S140), EC 2.7.8.-
   Myristoyllipoteichoic acid (n=24), linked, unsubstituted + 24 UDP-N-acetyl-alpha-D-glucosamine(2-) <=> 24 H+ + Myristoyllipoteichoic acid (n=24), linked, N-acetyl-D-glucosamine + 24 UDP  (cytosol)
   Genes: UMQ_RS13390

40. palmitoyl-lipoteichoic acid synthesis (n=24), linked, unsubstituted (TECA1S160), EC 2.7.8.12
   24 CDPglycerol + Diglucosyl-1,2 dipalmitoylglycerol <=> 24 CMP + 24 H+ + Palmitoyllipoteichoic acid (n=24), linked, unsubstituted  (cytosol)
   Genes: UMQ_RS13260

41. Palmitoyl-lipoteichoic acid synthesis n=24 unlinked D-alanine substituted (TECA3S160)
   24 D-alanine + 24 ATP + Palmitoyllipoteichoic acid (n=24), linked, unsubstituted => 24 AMP + 24 H2O + Palmitoyllipoteichoic acid (n=24), linked, D-alanine substituted + 24 Diphosphate  (cytosol)
   Genes: UMQ_RS15565

42. palmitoyl-lipoteichoic acid synthesis (n=24), linked, N-acetylglucosamine substituted (TECA5S160), EC 2.7.8.-
   Palmitoyllipoteichoic acid (n=24), linked, unsubstituted + 24 UDP-N-acetyl-alpha-D-glucosamine(2-) <=> 24 H+ + Palmitoyllipoteichoic acid (n=24), linked, N-acetyl-D-glucosamine + 24 UDP  (cytosol)
   Genes: UMQ_RS13390

43. anteisopentadecanoyl-lipoteichoic acid synthesis (n=24), linked, unsubstituted (TECA1SAI15), EC 2.7.8.12
   24 CDPglycerol + Diglucosyl-1,2 dianteisopentadecanoylglycerol <=> Anteisopentadecanoyllipoteichoic acid (n=24), linked, unsubstituted + 24 CMP + 24 H+  (cytosol)
   Genes: UMQ_RS13260

44. Anteisopentadecanoyl-lipoteichoic acid synthesis n=24 unlinked D-alanine substituted (TECA3SAI15)
   Anteisopentadecanoyllipoteichoic acid (n=24), linked, unsubstituted + 24 D-alanine + 24 ATP => Anteisopentadecanoyllipoteichoic acid (n=24), linked, D-alanine substituted + 24 AMP + 24 H2O + 24 Diphosphate  (cytosol)
   Genes: UMQ_RS15565

45. anteisopentadecanoyl-lipoteichoic acid synthesis (n=24), linked, N-acetylglucosamine substituted (TECA5SAI15), EC 2.7.8.-
   Anteisopentadecanoyllipoteichoic acid (n=24), linked, unsubstituted + 24 UDP-N-acetyl-alpha-D-glucosamine(2-) <=> Anteisopentadecanoyllipoteichoic acid (n=24), linked, N-acetyl-D-glucosamine + 24 H+ + 24 UDP  (cytosol)
   Genes: UMQ_RS13390

46. anteisoheptadecanoyl-lipoteichoic acid synthesis (n=24), linked, unsubstituted (TECA1SAI17), EC 2.7.8.12
   24 CDPglycerol + Diglucosyl-1,2 dianteisoheptadecanoylglycerol <=> Anteisoheptadecanoyllipoteichoic acid (n=24), linked, unsubstituted + 24 CMP + 24 H+  (cytosol)
   Genes: UMQ_RS13260

47. Anteisoheptadecanoyl-lipoteichoic acid synthesis n=24 linked glucose substituted (TECA2SAI17)
   Anteisoheptadecanoyllipoteichoic acid (n=24), linked, unsubstituted + 24 UDPglucose <=> Anteisoheptadecanoyllipoteichoic acid (n=24), linked, glucose substituted + 24 H+ + 24 UDP  (cytosol)

48. Anteisoheptadecanoyl-lipoteichoic acid synthesis n=24 unlinked D-alanine substituted (TECA3SAI17)
   Anteisoheptadecanoyllipoteichoic acid (n=24), linked, unsubstituted + 24 D-alanine + 24 ATP => Anteisoheptadecanoyllipoteichoic acid (n=24), linked, D-alanine substituted + 24 AMP + 24 H2O + 24 Diphosphate  (cytosol)
   Genes: UMQ_RS15565

49. anteisoheptadecanoyl-lipoteichoic acid synthesis (n=24), linked, N-acetylglucosamine substituted (TECA5SAI17), EC 2.7.8.-
   Anteisoheptadecanoyllipoteichoic acid (n=24), linked, unsubstituted + 24 UDP-N-acetyl-alpha-D-glucosamine(2-) <=> Anteisoheptadecanoyllipoteichoic acid (n=24), linked, N-acetyl-D-glucosamine + 24 H+ + 24 UDP  (cytosol)
   Genes: UMQ_RS13390

50. isotetradecanoyl-lipoteichoic acid synthesis (n=24), linked, unsubstituted (TECA1SI14), EC 2.7.8.12
   24 CDPglycerol + Diglucosyl-1,2 diisotetradecanoylglycerol <=> 24 CMP + 24 H+ + Isotetradecanoyllipoteichoic acid (n=24), linked, unsubstituted  (cytosol)
   Genes: UMQ_RS13260

51. Isotetradecanoyl-lipoteichoic acid synthesis n=24 unlinked D-alanine substituted (TECA3SI14)
   24 D-alanine + 24 ATP + Isotetradecanoyllipoteichoic acid (n=24), linked, unsubstituted => 24 AMP + 24 H2O + Isotetradecanoyllipoteichoic acid (n=24), linked, D-alanine substituted + 24 Diphosphate  (cytosol)
   Genes: UMQ_RS15565

52. isotetradecanoyl-lipoteichoic acid synthesis (n=24), linked, N-acetylglucosamine substituted (TECA5SI14), EC 2.7.8.-
   Isotetradecanoyllipoteichoic acid (n=24), linked, unsubstituted + 24 UDP-N-acetyl-alpha-D-glucosamine(2-) <=> 24 H+ + Isotetradecanoyllipoteichoic acid (n=24), linked, N-acetyl-D-glucosamine + 24 UDP  (cytosol)
   Genes: UMQ_RS13390

53. isopentadecanoyl-lipoteichoic acid synthesis (n=24), linked, unsubstituted (TECA1SI15), EC 2.7.8.12
   24 CDPglycerol + Diglucosyl-1,2 diisopentadecanoylglycerol <=> 24 CMP + 24 H+ + Isopentadecanoyllipoteichoic acid (n=24), linked, unsubstituted  (cytosol)
   Genes: UMQ_RS13260

54. Isopentadecanoyl-lipoteichoic acid synthesis n=24 unlinked D-alanine substituted (TECA3SI15)
   24 D-alanine + 24 ATP + Isopentadecanoyllipoteichoic acid (n=24), linked, unsubstituted => 24 AMP + 24 H2O + Isopentadecanoyllipoteichoic acid (n=24), linked, D-alanine substituted + 24 Diphosphate  (cytosol)
   Genes: UMQ_RS15565

55. isopentadecanoyl-lipoteichoic acid synthesis (n=24), linked, N-acetylglucosamine substituted (TECA5SI15), EC 2.7.8.-
   Isopentadecanoyllipoteichoic acid (n=24), linked, unsubstituted + 24 UDP-N-acetyl-alpha-D-glucosamine(2-) <=> 24 H+ + Isopentadecanoyllipoteichoic acid (n=24), linked, N-acetyl-D-glucosamine + 24 UDP  (cytosol)
   Genes: UMQ_RS13390

56. isohexadecanoyl-lipoteichoic acid synthesis (n=24), linked, unsubstituted (TECA1SI16), EC 2.7.8.12
   24 CDPglycerol + Diglucosyl-1,2 diisohexadecanoylglycerol <=> 24 CMP + 24 H+ + Isohexadecanoyllipoteichoic acid (n=24), linked, unsubstituted  (cytosol)
   Genes: UMQ_RS13260

57. Isohexadecanoyl-lipoteichoic acid synthesis n=24 unlinked D-alanine substituted (TECA3SI16)
   24 D-alanine + 24 ATP + Isohexadecanoyllipoteichoic acid (n=24), linked, unsubstituted => 24 AMP + 24 H2O + Isohexadecanoyllipoteichoic acid (n=24), linked, D-alanine substituted + 24 Diphosphate  (cytosol)
   Genes: UMQ_RS15565

58. isohexadecanoyl-lipoteichoic acid synthesis (n=24), linked, N-acetylglucosamine substituted (TECA5SI16), EC 2.7.8.-
   Isohexadecanoyllipoteichoic acid (n=24), linked, unsubstituted + 24 UDP-N-acetyl-alpha-D-glucosamine(2-) <=> 24 H+ + Isohexadecanoyllipoteichoic acid (n=24), linked, N-acetyl-D-glucosamine + 24 UDP  (cytosol)
   Genes: UMQ_RS13390

59. UDP-N-acetylenolpyruvoylglucosamine reductase (UAPGR), EC 1.1.1.158
   H+ + NADPH + UDP-N-acetyl-3-O-(1-carboxyvinyl)-D-glucosamine => NADP+ + UDP-N-acetylmuramate  (cytosol)
   Genes: UMQ_RS15505

60. UDP-N-acetylmuramoyl-L-alanine synthetase (UAMAS), EC 6.3.2.8
   L-alanine + ATP + UDP-N-acetylmuramate => ADP + H+ + phosphate + UDP-N-acetylmuramoyl-L-alanine  (cytosol)
   Genes: UMQ_RS12300

61. UDP-N-acetylmuramoyl-L-alanyl-D-glutamate synthetase (UAMAGS), EC 6.3.2.9
   ATP + D-Glutamate + UDP-N-acetylmuramoyl-L-alanine => ADP + H+ + phosphate + UDP-N-acetylmuramoyl-L-alanyl-D-glutamate  (cytosol)
   Genes: UMQ_RS08410

62. UDP-N-acetylmuramoyl-L-alanyl-D-glutamyl-meso-2,6-diaminopimelate synthetase (UAAGDS), EC 6.3.2.13
   meso-2,6-Diaminoheptanedioate + ATP + UDP-N-acetylmuramoyl-L-alanyl-D-glutamate => ADP + H+ + phosphate + UDP-N-acetylmuramoyl-L-alanyl-D-gamma-glutamyl-meso-2,6-diaminopimelate  (cytosol)

63. UDP-N-acetylmuramoyl-L-alanyl-D-glutamyl-meso-2,6-diaminopimeloyl-D-alanyl-D-alanine synthetase (UGMDDS), EC 6.3.2.15
   D-Alanyl-D-alanine + ATP + UDP-N-acetylmuramoyl-L-alanyl-D-gamma-glutamyl-meso-2,6-diaminopimelate => ADP + H+ + phosphate + UDP-N-acetylmuramoyl-L-alanyl-D-glutamyl-meso-2,6-diaminopimeloyl-D-alanyl-D-alanine  (cytosol)

64. Undecaprenyl diphosphate synthase (UDCPDPS), EC 2.5.1.31
   Farnesyl diphosphate + 8 Isopentenyl diphosphate => 8 Diphosphate + Undecaprenyl diphosphate  (cytosol)
   Genes: UMQ_RS14565

Genes: UMQ_RS13390, UMQ_RS15570, UMQ_RS15575, UMQ_RS15580, UMQ_RS15565, UMQ_RS13260, UMQ_RS11330, UMQ_RS11325, 1158666.3.127_5_4.peg, UMQ_RS13215, UMQ_RS17205, UMQ_RS08405, UMQ_RS06905, UMQ_RS11855, UMQ_RS09260, 1158666.3.1930_3.peg, 1158666.3.2148_3.peg, 1158666.3.693_3.peg, UMQ_RS13365, UMQ_RS13335, UMQ_RS13330, UMQ_RS08415, UMQ_RS08410, UMQ_RS12300, UMQ_RS15505, UMQ_RS14345, UMQ_RS14565